One subsystem of Skeletal Muscle ['T1(81405)'] (ACabbia/tissueModels-distance), a genome-scale metabolic model of an organism or community that the file does not name: 48 reactions and 18 genes.
The model file names no subsystems; reactions are grouped by the subsystem or pathway that their identifiers have in BiGG, VMH, KEGG or MetaCyc, so a group may be only a fragment of its pathway.

reaction | equation | compartment | EC | gene rule | PMID
GDPmannose:chitobiosyldiphosphodolichol beta-D-mannosyltransferase (uterus) | N,N'-diacetylchitobiosyldiphosphodolichol + GDP-alpha-D-mannose(2-) → GDP(3-) + H+ + beta-D-mannosyldiacetylchitobiosyldiphosphodolichol | cytoplasm | - | - | -
Glycolipid 1,3-alpha-D-mannosyltransferase (uterus) | GDP-alpha-D-mannose(2-) + beta-D-mannosyldiacetylchitobiosyldiphosphodolichol → GDP(3-) + H+ + alpha-D-mannosyl-beta-D-mannosyldiacetylchitobiosyldiphosphodolichol | cytoplasm | - | - | -
Glycolipid 1,6-alpha-D-mannosyltransferase (uterus) | GDP-alpha-D-mannose(2-) + alpha-D-mannosyl-beta-D-mannosyldiacetylchitobiosyldiphosphodolichol → GDP(3-) + H+ + (alpha-D-mannosyl)2-beta-D-mannosyldiacetylchitobiosyldiphosphodolichol | cytoplasm | - | - | -
Glycolipid 1,2-alpha-D-mannosyltransferase (uterus) | GDP-alpha-D-mannose(2-) + (alpha-D-mannosyl)2-beta-D-mannosyldiacetylchitobiosyldiphosphodolichol → GDP(3-) + H+ + (alpha-D-mannosyl)(3)-beta-D-mannosyldiacetylchitobiosyldiphosphodolichol | cytoplasm | - | - | -
Glycolipid 1,2-alpha-D-mannosyltransferase (uterus) | GDP-alpha-D-mannose(2-) + (alpha-D-mannosyl)(3)-beta-D-mannosyldiacetylchitobiosyldiphosphodolichol → GDP(3-) + H+ + (alpha-D-mannosyl)(4)-beta-D-mannosyldiacetylchitobiosyldiphosphodolichol | cytoplasm | - | - | -
m4mpdol flippase | (alpha-D-mannosyl)(4)-beta-D-mannosyldiacetylchitobiosyldiphosphodolichol [cytoplasm] → (alpha-D-mannosyl)(4)-beta-D-mannosyldiacetylchitobiosyldiphosphodolichol [endoplasmic reticulum] | several | - | - | -
dolichyl-phosphate-mannose-glycolipid alpha-mannosyltransferase (uterus) | dolichyl D-mannosyl phosphate + (alpha-D-mannosyl)(4)-beta-D-mannosyldiacetylchitobiosyldiphosphodolichol → dolichyl phosphate(2-) + 2 H+ + (alpha-D-mannosyl)(5)-beta-D-mannosyldiacetylchitobiosyldiphosphodolichol | endoplasmic reticulum | - | - | -
dolichol phosphate flippase (uterus) | dolichyl phosphate(2-) [endoplasmic reticulum] → dolichyl phosphate(2-) [cytoplasm] | several | - | - | -
Dolichyl-phosphate D-mannosyltransferase (uterus) | dolichyl phosphate(2-) + GDP-alpha-D-mannose(2-) + H+ → dolichyl D-mannosyl phosphate + GDP(3-) | cytoplasm | - | - | -
dolichol-phosphate mannose flippase (liver) | dolichyl D-mannosyl phosphate [cytoplasm] → dolichyl D-mannosyl phosphate [endoplasmic reticulum] | several | - | - | -
dolichyl-phosphate-mannose-glycolipid alpha-mannosyltransferase (uterus) | dolichyl D-mannosyl phosphate + (alpha-D-mannosyl)(5)-beta-D-mannosyldiacetylchitobiosyldiphosphodolichol → dolichyl phosphate(2-) + 2 H+ + (alpha-D-mannosyl)(6)-beta-D-mannosyldiacetylchitobiosyldiphosphodolichol | endoplasmic reticulum | - | - | -
dolichyl-phosphate-mannose-glycolipid alpha-mannosyltransferase (uterus) | dolichyl D-mannosyl phosphate + (alpha-D-mannosyl)(6)-beta-D-mannosyldiacetylchitobiosyldiphosphodolichol → dolichyl phosphate(2-) + 2 H+ + (alpha-D-mannosyl)(7)-beta-D-mannosyldiacetylchitobiosyldiphosphodolichol | endoplasmic reticulum | - | - | -
dolichyl-phosphate-mannose-glycolipid alpha-mannosyltransferase (uterus) | dolichyl D-mannosyl phosphate + (alpha-D-mannosyl)(7)-beta-D-mannosyldiacetylchitobiosyldiphosphodolichol → dolichyl phosphate(2-) + 2 H+ + (alpha-D-mannosyl)(8)-beta-D-mannosyldiacetylchitobiosyldiphosphodolichol | endoplasmic reticulum | - | - | -
dolichyl-phosphate-glucose-glycolipid alpha-glucosyltransferase (uterus) | dolichyl beta-D-glucosyl phosphate + (alpha-D-mannosyl)(8)-beta-D-mannosyldiacetylchitobiosyldiphosphodolichol → dolichyl phosphate(2-) + alpha-D-Glucosyl-(alpha-D-mannosyl)8-beta-D-mannosyl-diacetylchitobiosyldiphosphodolichol + 2 H+ | endoplasmic reticulum | - | - | -
dolichyl-phosphate-glucose-glycolipid alpha-glucosyltransferase (uterus) | dolichyl beta-D-glucosyl phosphate + alpha-D-Glucosyl-(alpha-D-mannosyl)8-beta-D-mannosyl-diacetylchitobiosyldiphosphodolichol → dolichyl phosphate(2-) + (alpha-D-Glucosyl)2-(alpha-D-mannosyl)8-beta-D-mannosyl-diacetylchitobiosyldiphosphodolichol + 2 H+ | endoplasmic reticulum | - | - | -
dolichyl-phosphate-glucose-glycolipid alpha-glucosyltransferase (uterus) | dolichyl beta-D-glucosyl phosphate + (alpha-D-Glucosyl)2-(alpha-D-mannosyl)8-beta-D-mannosyl-diacetylchitobiosyldiphosphodolichol → dolichyl phosphate(2-) + (alpha-D-Glucosyl)3-(alpha-D-mannosyl)8-beta-D-mannosyl-diacetylchitobiosyldiphosphodolichol + 2 H+ | endoplasmic reticulum | - | - | -
Dolichyl-diphosphooligosaccharide:protein-L-asparagine oligopolysaccharidotransferase (uterus) | protein-linked asparagine residue (N-glycosylation site) + (alpha-D-Glucosyl)3-(alpha-D-mannosyl)8-beta-D-mannosyl-diacetylchitobiosyldiphosphodolichol → dolichyl diphosphate + (alpha-D-Glucosyl)3-(alpha-D-mannosyl)8-beta-D-mannosyl-diacetylchitobiosyl-L-asparagine (protein) | endoplasmic reticulum | - | - | -
Dolichyl-diphosphate phosphohydrolase, human (uterus) | dolichyl diphosphate + H2O → dolichyl phosphate(2-) + 4 H+ + phosphate | endoplasmic reticulum | - | - | -
mannosyl-oligosaccharide glucosidase, endoplasmic reticulum | (alpha-D-Glucosyl)3-(alpha-D-mannosyl)8-beta-D-mannosyl-diacetylchitobiosyl-L-asparagine (protein) + H2O → (alpha-D-Glucosyl)2-(alpha-D-mannosyl)8-beta-D-mannosyl-diacetylchitobiosyl-L-asparagine (protein) + D-glucopyranose | endoplasmic reticulum | - | HGNC:24862 | -
mannosyl-oligosaccharide glucosidase, endoplasmic reticulum | (alpha-D-Glucosyl)2-(alpha-D-mannosyl)8-beta-D-mannosyl-diacetylchitobiosyl-L-asparagine (protein) + H2O → (alpha-D-Glucosyl)-(alpha-D-mannosyl)8-beta-D-mannosyl-diacetylchitobiosyl-L-asparagine (protein) + D-glucopyranose | endoplasmic reticulum | - | HGNC:4138 and HGNC:941 | -
mannosyl-oligosaccharide glucosidase, endoplasmic reticulum | (alpha-D-Glucosyl)-(alpha-D-mannosyl)8-beta-D-mannosyl-diacetylchitobiosyl-L-asparagine (protein) + H2O → D-glucopyranose + (alpha-D-mannosyl)8-beta-D-mannosyl-diacetylchitobiosyl-L-asparagine (protein) | endoplasmic reticulum | - | HGNC:4138 and HGNC:941 | -
mannosyl-oligosaccharide 1,2-alpha-mannosidase, endoplasmic reticulum | H2O + (alpha-D-mannosyl)8-beta-D-mannosyl-diacetylchitobiosyl-L-asparagine (protein) → (alpha-D-mannosyl)7-beta-D-mannosyl-diacetylchitobiosyl-L-asparagine, isoform B (protein) + D-mannose | endoplasmic reticulum | - | HGNC:6823 | -
m7masnB transport from endoplasmic reticulum to Golgi apparatus | (alpha-D-mannosyl)7-beta-D-mannosyl-diacetylchitobiosyl-L-asparagine, isoform B (protein) [endoplasmic reticulum] → (alpha-D-mannosyl)7-beta-D-mannosyl-diacetylchitobiosyl-L-asparagine, isoform B (protein) [Golgi apparatus] | several | - | - | -
mannosyl-oligosaccharide 1,2-alpha-mannosidase, Golgi apparatus | H2O + (alpha-D-mannosyl)7-beta-D-mannosyl-diacetylchitobiosyl-L-asparagine, isoform B (protein) → (alpha-D-mannosyl)6-beta-D-mannosyl-diacetylchitobiosyl-L-asparagine (protein) + D-mannose | Golgi apparatus | - | HGNC:19080 or HGNC:6821 or HGNC:6822 | -
mannosyl-oligosaccharide 1,2-alpha-mannosidase, Golgi apparatus | H2O + (alpha-D-mannosyl)6-beta-D-mannosyl-diacetylchitobiosyl-L-asparagine (protein) → (alpha-D-mannosyl)5-beta-D-mannosyl-diacetylchitobiosyl-L-asparagine (protein) + D-mannose | Golgi apparatus | - | HGNC:19080 or HGNC:6821 or HGNC:6822 | -
mannosyl-oligosaccharide 1,2-alpha-mannosidase, Golgi apparatus | H2O + (alpha-D-mannosyl)5-beta-D-mannosyl-diacetylchitobiosyl-L-asparagine (protein) → (alpha-D-mannosyl)4-beta-D-mannosyl-diacetylchitobiosyl-L-asparagine (protein) + D-mannose | Golgi apparatus | - | HGNC:19080 or HGNC:6821 or HGNC:6822 | -
alpha-1,3-mannosyl-glycoprotein 2-beta-N-acetylglucosaminyltransferase | (alpha-D-mannosyl)4-beta-D-mannosyl-diacetylchitobiosyl-L-asparagine (protein) + UDP-N-acetyl-alpha-D-glucosamine(2-) → H+ + (N-acetyl-D-glucosaminyl-(alpha-D-mannosyl)4-beta-D-mannosyl-diacetylchitobiosyl)-L-asparagine (protein) + UDP(3-) | Golgi apparatus | - | HGNC:7044 | -
mannosyl-oligosaccharide 1,3-1,6-alpha-mannosidase | 2 H2O + (N-acetyl-D-glucosaminyl-(alpha-D-mannosyl)4-beta-D-mannosyl-diacetylchitobiosyl)-L-asparagine (protein) → 2 D-mannose + (N-acetyl-D-glucosaminyl-(alpha-D-mannosyl)2-beta-D-mannosyl-diacetylchitobiosyl)-L-asparagine (protein) | Golgi apparatus | - | HGNC:6824 or HGNC:6825 | -
alpha-1,6-mannosyl-glycoprotein 2-beta-N-acetylglucosaminyltransferase | (N-acetyl-D-glucosaminyl-(alpha-D-mannosyl)2-beta-D-mannosyl-diacetylchitobiosyl)-L-asparagine (protein) + UDP-N-acetyl-alpha-D-glucosamine(2-) → H+ + ((N-acetyl-D-glucosaminyl)2-(alpha-D-mannosyl)2-beta-D-mannosyl-diacetylchitobiosyl)-L-asparagine (protein) + UDP(3-) | Golgi apparatus | - | HGNC:7045 | -
glycoprotein 6-alpha-L-fucosyltransferase | GDP-L-fucose(2-) + H2O + ((N-acetyl-D-glucosaminyl)2-(alpha-D-mannosyl)2-beta-D-mannosyl-diacetylchitobiosyl)-L-asparagine (protein) → N(4)-{N-acetyl-beta-D-glucosaminyl-(1->2)-alpha-D-mannosyl-(1->3)-[N-acetyl-beta-D-glucosaminyl-(1->2)-alpha-D-mannosyl-(1->6)]-beta-D-mannosyl-(1->4)-N-acetyl-beta-D-glucosaminyl-(1->4)-[alpha-L-fucosyl-(1->6)]-N-acetyl-beta-D-glucosaminyl}-L-asparagine + GDP(3-) + H+ | Golgi apparatus | - | HGNC:4019 | -
beta-N-acetylglucosaminylglycopeptide beta-1,4-galactosyltransferase | N(4)-{N-acetyl-beta-D-glucosaminyl-(1->2)-alpha-D-mannosyl-(1->3)-[N-acetyl-beta-D-glucosaminyl-(1->2)-alpha-D-mannosyl-(1->6)]-beta-D-mannosyl-(1->4)-N-acetyl-beta-D-glucosaminyl-(1->4)-[alpha-L-fucosyl-(1->6)]-N-acetyl-beta-D-glucosaminyl}-L-asparagine + 2 UDP-D-galactose(2-) → H2O + 2 H+ + {[galactosyl-(1,4)-N-Acetyl-glucosaminyl-(1,2)-mannosyl-(1,3)-],[N-acetyl-glucosaminyl-(1,2)-mannosyl-(1,6)-]mannosyl-(1,4)-N-acetyl-glucosaminyl-(1,4)-[fucosyl-(1,6)]-N-acetyl-glucosaminyl}asparagine + 2 UDP(3-) | Golgi apparatus | - | HGNC:924 or HGNC:925 or HGNC:926 or HGNC:928 | -
beta-galactoside alpha-2,6-sialyltransferase | 2 CMP-N-acetyl-beta-neuraminate(2-) + {[galactosyl-(1,4)-N-Acetyl-glucosaminyl-(1,2)-mannosyl-(1,3)-],[N-acetyl-glucosaminyl-(1,2)-mannosyl-(1,6)-]mannosyl-(1,4)-N-acetyl-glucosaminyl-(1,4)-[fucosyl-(1,6)]-N-acetyl-glucosaminyl}asparagine → 2 CMP(2-) + 2 H+ + PA6 | Golgi apparatus | - | HGNC:10860 | -
beta-1,4-mannosyl-glycoprotein 4-beta-N-acetylglucosaminyltransferase | ((N-acetyl-D-glucosaminyl)2-(alpha-D-mannosyl)2-beta-D-mannosyl-diacetylchitobiosyl)-L-asparagine (protein) + UDP-N-acetyl-alpha-D-glucosamine(2-) → H+ + N-Acetyl-beta-D-glucosaminyl-1,2-alpha-D-mannosyl-1,3-(N-acetyl-beta-D-glucosaminyl-1,2-alpha-D-mannosyl-1,6)-(N-acetyl-beta-D-glucosaminyl-1,4)-beta-D-mannosyl-1,4-N-acetyl-beta-D-glucosaminyl-R + UDP(3-) | Golgi apparatus | - | HGNC:7046 | -
mannosyl-oligosaccharide 1,2-alpha-mannosidase, Golgi apparatus | H2O + (alpha-D-mannosyl)7-beta-D-mannosyl-diacetylchitobiosyl-L-asparagine, isoform B (protein) → (alpha-D-mannosyl)6-beta-D-mannosyl-diacetylchitobiosyl-L-asparagine (protein) + D-mannose | Golgi apparatus | - | HGNC:19080 or HGNC:6821 or HGNC:6822 | -
mannosyl-oligosaccharide 1,2-alpha-mannosidase, Golgi apparatus | H2O + (alpha-D-mannosyl)6-beta-D-mannosyl-diacetylchitobiosyl-L-asparagine (protein) → (alpha-D-mannosyl)5-beta-D-mannosyl-diacetylchitobiosyl-L-asparagine (protein) + D-mannose | Golgi apparatus | - | HGNC:19080 or HGNC:6821 or HGNC:6822 | -
mannosyl-oligosaccharide 1,2-alpha-mannosidase, Golgi apparatus | H2O + (alpha-D-mannosyl)5-beta-D-mannosyl-diacetylchitobiosyl-L-asparagine (protein) → (alpha-D-mannosyl)4-beta-D-mannosyl-diacetylchitobiosyl-L-asparagine (protein) + D-mannose | Golgi apparatus | - | HGNC:19080 or HGNC:6821 or HGNC:6822 | -
m8masn transport from ER to Golgi apparatus | (alpha-D-mannosyl)8-beta-D-mannosyl-diacetylchitobiosyl-L-asparagine (protein) [endoplasmic reticulum] → (alpha-D-mannosyl)8-beta-D-mannosyl-diacetylchitobiosyl-L-asparagine (protein) [Golgi apparatus] | several | - | - | -
mannosyl-oligosaccharide 1,2-alpha-mannosidase, Golgi apparatus | H2O + (alpha-D-mannosyl)8-beta-D-mannosyl-diacetylchitobiosyl-L-asparagine (protein) → (alpha-D-mannosyl)7-beta-D-mannosyl-diacetylchitobiosyl-L-asparagine, isoform A (protein) + D-mannose | Golgi apparatus | - | HGNC:19080 or HGNC:6821 or HGNC:6822 | -
mannosyl-oligosaccharide 1,2-alpha-mannosidase, Golgi apparatus | H2O + (alpha-D-mannosyl)7-beta-D-mannosyl-diacetylchitobiosyl-L-asparagine, isoform A (protein) → (alpha-D-mannosyl)6-beta-D-mannosyl-diacetylchitobiosyl-L-asparagine (protein) + D-mannose | Golgi apparatus | - | HGNC:19080 | -
mannosyl-oligosaccharide 1,2-alpha-mannosidase, Golgi apparatus | H2O + (alpha-D-mannosyl)6-beta-D-mannosyl-diacetylchitobiosyl-L-asparagine (protein) → (alpha-D-mannosyl)5-beta-D-mannosyl-diacetylchitobiosyl-L-asparagine (protein) + D-mannose | Golgi apparatus | - | HGNC:19080 | -
mannosyl-oligosaccharide 1,2-alpha-mannosidase, Golgi apparatus | H2O + (alpha-D-mannosyl)5-beta-D-mannosyl-diacetylchitobiosyl-L-asparagine (protein) → (alpha-D-mannosyl)4-beta-D-mannosyl-diacetylchitobiosyl-L-asparagine (protein) + D-mannose | Golgi apparatus | - | HGNC:19080 or HGNC:6821 or HGNC:6822 | -
mannosyl-oligosaccharide 1,2-alpha-mannosidase, Golgi apparatus | H2O + (alpha-D-mannosyl)8-beta-D-mannosyl-diacetylchitobiosyl-L-asparagine (protein) → (alpha-D-mannosyl)7-beta-D-mannosyl-diacetylchitobiosyl-L-asparagine, isoform C (protein) + D-mannose | Golgi apparatus | - | HGNC:19080 or HGNC:6821 or HGNC:6822 | -
mannosyl-oligosaccharide 1,2-alpha-mannosidase, Golgi apparatus | H2O + (alpha-D-mannosyl)7-beta-D-mannosyl-diacetylchitobiosyl-L-asparagine, isoform C (protein) → (alpha-D-mannosyl)6-beta-D-mannosyl-diacetylchitobiosyl-L-asparagine (protein) + D-mannose | Golgi apparatus | - | HGNC:19080 or HGNC:6821 or HGNC:6822 | -
mannosyl-oligosaccharide 1,2-alpha-mannosidase, Golgi apparatus | H2O + (alpha-D-mannosyl)6-beta-D-mannosyl-diacetylchitobiosyl-L-asparagine (protein) → (alpha-D-mannosyl)5-beta-D-mannosyl-diacetylchitobiosyl-L-asparagine (protein) + D-mannose | Golgi apparatus | - | HGNC:19080 or HGNC:6821 or HGNC:6822 | -
UDP-GlcNAc:dolichol-phosphate GlcNAc phosphotransferase (uterus) | dolichyl phosphate(2-) + 2 H+ + UDP-N-acetyl-alpha-D-glucosamine(2-) → N-acetyl-D-glucosaminyldiphosphodolichol + UMP(2-) | cytoplasm | - | - | -
UDP-GlcNAc:N-acetyl-D-glucosaminyl diphosphodolichol N-acetyl-D-glucosaminyltransferase (uterus) | N-acetyl-D-glucosaminyldiphosphodolichol + UDP-N-acetyl-alpha-D-glucosamine(2-) → N,N'-diacetylchitobiosyldiphosphodolichol + H+ + UDP(3-) | cytoplasm | - | - | -
UDPglucose:dolichyl-phosphate beta-D-glucosyltransferase (uterus) | dolichyl phosphate(2-) + H+ + UDP-D-glucose(2-) → dolichyl beta-D-glucosyl phosphate + UDP(3-) | cytoplasm | - | - | -
Dolichyl beta-D-glucosyl phosphate flippase (liver) | dolichyl beta-D-glucosyl phosphate [cytoplasm] → dolichyl beta-D-glucosyl phosphate [endoplasmic reticulum] | several | - | - | -

Subsystem: N-Glycan biosynthesis